One subsystem of AGORA2 Escherichia coli E2348 69, a genome-scale metabolic model of Escherichia coli E2348 69, version 2.01: 28 reactions and 17 genes.

- 2-Octaprenyl-3-methyl-6-methoxy-1,4-benzoquinone + NADPH + O2 => H2O + NADP+ + 2-Octaprenyl-3-methyl-5-hydroxy-6-methoxy-1,4-benzoquinone in the cytosol. oxidoreductase (EC 1.14.13.-), encoded by 216593.1.2961_16.peg.
- S-Adenosyl-L-methionine + 2-Octaprenyl-3-methyl-5-hydroxy-6-methoxy-1,4-benzoquinone <=> S-Adenosyl-L-homocysteine + Ubiquinone-8 in the cytosol. 3-demethylubiquinone-9 3-o-methyltransferase (EC 2.1.1.64), encoded by 216593.1.2505_11.peg or 216593.1.2505_11.peg.
- S-Adenosyl-L-homocysteine + Menaquinol 7 + NADP+ => 2-Demethylmenaquinone 7 + S-Adenosyl-L-methionine + NADPH in the cytosol. S-adenosylmethione,2-demthylmenaquinone methyltransferase (menaquinone 7), no gene assigned.
- 2-Demethylmenaquinone 7 + CO2 + NADH + Diphosphate => 1,4-Dihydroxy-2-naphthoate + all-trans-Heptaprenyl diphosphate + NAD+ in the cytosol. 1,4-dihydroxy-2-naphthoate polyprenyltransferase (EC 2.5.1.74), no gene assigned.
- 1,4-Dihydroxy-2-naphthoate + all-trans-Octaprenyl diphosphate => 2-Demethylmenaquinone 8 + CO2 + H+ + Diphosphate in the cytosol. 1,4-dihydroxy-2-naphthoate octaprenyltransferase, encoded by 216593.1.4766.peg.
- 2-Demethylmenaquinone 8 + S-Adenosyl-L-methionine <=> S-Adenosyl-L-homocysteine + H+ + Menaquinone 8 in the cytosol. S-adenosylmethione:2-demthylmenaquinone methyltransferase (menaquinone 8), encoded by 216593.1.4658.peg.
- 1,4-Dihydroxy-2-naphthoate + H+ + all-trans-Octaprenyl diphosphate => 2-Demethylmenaquinol 8 + CO2 + Diphosphate in the cytosol. 1,4-dihydroxy-2-naphthoate octaprenyltransferase (EC 2.5.1.74), no gene assigned.
- 2-Demethylmenaquinol 8 + S-Adenosyl-L-methionine => S-Adenosyl-L-homocysteine + H+ + Menaquinol 8 in the cytosol. S-adenosylmethione:2-demthylmenaquinole methyltransferase (menaquinone 8) (EC 2.1.1.163), no gene assigned.
- 2-Octaprenyl-3-methyl-5-hydroxy-6-methoxy-1,4-benzoquinol + S-Adenosyl-L-methionine => S-Adenosyl-L-homocysteine + H+ + Ubiquinol-8 in the cytosol. 3-Dimethylubiquinonol 3-methyltransferase (EC 2.1.1.64), no gene assigned.
- 2-Octaprenyl-6-hydroxyphenol + S-Adenosyl-L-methionine => 2-Octaprenyl-6-methoxyphenol + S-Adenosyl-L-homocysteine + H+ in the cytosol. 2-octaprenyl-6-hydroxyphenol methylase (EC 2.1.1.222, 2.1.1.64), encoded by 216593.1.2505_11.peg or 216593.1.2505_11.peg.
- 2-Octaprenyl-6-methoxyphenol + O2 => 2-Octaprenyl-6-methoxy-1,4-benzoquinone + H2O in the cytosol. 2-octaprenyl-6-methoxyphenol hydroxylase (EC 1.14.13.-), encoded by 216593.1.5300.peg.
- 2-Octaprenyl-6-methoxyphenol + 2 ATP + 3 H2O + NAD+ => 2-Octaprenyl-6-methoxy-1,4-benzoquinol + 2 ADP + 3 H+ + NADH + 2 phosphate in the cytosol. 2-octaprenyl-6-methoxyphenol hydroxylase (anaerobic) (EC 1.14.13.-), no gene assigned.
- 2-Octaprenyl-6-methoxy-1,4-benzoquinol + S-Adenosyl-L-methionine => 2-Octaprenyl-3-methyl-6-methoxy- 1,4-benzoquinol + S-Adenosyl-L-homocysteine + H+ in the cytosol. 2-Octaprenyl-6-methoxy-benzoquinol methylase (EC 2.1.1.201), no gene assigned.
- 2-Octaprenyl-3-methyl-6-methoxy- 1,4-benzoquinol + 2 ATP + 3 H2O + NAD+ => 2-Octaprenyl-3-methyl-5-hydroxy-6-methoxy-1,4-benzoquinol + 2 ADP + 3 H+ + NADH + 2 phosphate in the cytosol. 2-Octaprenyl-3-methyl-6-methoxy-1,4-benzoquinol hydroxylase (anaerobic) (EC 1.14.13.-), no gene assigned.
- chorismate => 4-hydroxybenzoate + Pyruvate in the cytosol. Chorismate pyruvate lyase (EC 4.1.3.40), encoded by 216593.1.3988_1.peg.
- 4-hydroxybenzoate + all-trans-Octaprenyl diphosphate => 3-Octaprenyl-4-hydroxybenzoate + Diphosphate in the cytosol. Hydroxybenzoate octaprenyltransferase (EC 2.5.1.39), encoded by 216593.1.3987_4.peg.
- 3-Octaprenyl-4-hydroxybenzoate + H+ => 2-Octaprenylphenol + CO2 in the cytosol. Octaprenyl-hydroxybenzoate decarboxylase (EC 4.1.1.-), encoded by 216593.1.4666_6.peg.
- 2-Octaprenylphenol + H+ + NADPH + O2 => 2-Octaprenyl-6-hydroxyphenol + H2O + NADP+ in the cytosol. R04987 (EC 1.14.13.-), encoded by 216593.1.5301.peg.
- 2-Octaprenylphenol + 2 ATP + 3 H2O + NAD+ => 2-Octaprenyl-6-hydroxyphenol + 2 ADP + 3 H+ + NADH + 2 phosphate in the cytosol. 2-Octaprenylphenol hydroxylase (anaerobic), no gene assigned.
- 2-Oxoglutarate + H+ + Isochorismate <=> 2-Succinyl-6-hydroxy-2,4-cyclohexadiene-1-carboxylate + CO2 + Pyruvate in the cytosol. 2 succinyl 6 hydroxy 2 4 cyclohexadiene 1 carboxylate synthase (EC 4.2.99.20, 2.2.1.9), no gene assigned.
- 2-Succinyl-6-hydroxy-2,4-cyclohexadiene-1-carboxylate => H2O + o-Succinylbenzoate in the cytosol. O-succinylbenzoate-CoA synthase (EC 4.2.1.-), encoded by 216593.1.2473.peg.
- ATP + CoA + o-Succinylbenzoate => AMP + Diphosphate + O-Succinylbenzoyl-CoA in the cytosol. o-succinylbenzoate-CoA ligase (EC 6.2.1.26), encoded by 216593.1.2474.peg.
- H+ + O-Succinylbenzoyl-CoA => 1,4-Dihydroxy-2-naphthoyl-CoA + H2O in the cytosol. 1,4-dihydroxy-2-naphthoyl-CoA synthase, encoded by L890_RS20725.
- 1,4-Dihydroxy-2-naphthoyl-CoA + H2O => CoA + 1,4-Dihydroxy-2-naphthoate + H+ in the cytosol. 1,4-dihydroxy-2-naphthoyl-CoA hydrolase, encoded by 216593.1.462.peg.
- O-Succinylbenzoyl-CoA => CoA + 1,4-Dihydroxy-2-naphthoate in the cytosol. naphthoate synthase (EC 4.1.3.36), encoded by 216593.1.2471.peg.
- chorismate <=> Isochorismate in the cytosol. isochorismate synthase (EC 5.4.99.6), encoded by 216593.1.2467.peg.
- 2-Oxoglutarate + H+ + Isochorismate => 2-Succinyl-5-enolpyruvyl-6-hydroxy-3-cyclohexene-1-carboxylate + CO2 in the cytosol. 2-succinyl-5-enolpyruvyl-6-hydroxy-3-cyclohexene-1-carboxylic-acid synthase (EC 2.2.1.9), encoded by 216593.1.2469.peg.
- 2-Succinyl-5-enolpyruvyl-6-hydroxy-3-cyclohexene-1-carboxylate => 2-Succinyl-6-hydroxy-2,4-cyclohexadiene-1-carboxylate + Pyruvate in the cytosol. 2-succinyl-6-hydroxy-2,4-cyclohexadiene-1-carboxylate synthase (EC 4.2.99.20), encoded by 216593.1.2470.peg.

Genes: 216593.1.2961_16.peg, 216593.1.5300.peg, 216593.1.4658.peg, 216593.1.3988_1.peg, 216593.1.4766.peg, L890_RS20725, 216593.1.2505_11.peg, 216593.1.3987_4.peg, 216593.1.2467.peg, 216593.1.462.peg, 216593.1.5301.peg, 216593.1.2471.peg, 216593.1.4666_6.peg, 216593.1.2469.peg, 216593.1.2470.peg, 216593.1.2474.peg, 216593.1.2473.peg

Subsystem: Ubiquinone and other terpenoid-quinone biosynthesis